Glycine, serine and threonine metabolism in Saccharomyces cerevisiae S288C
Subsystem of The Consensus Genome-Scale Metabolic Model of Yeast (hongzhonglu/digital_cell_course), a genome-scale metabolic model of Saccharomyces cerevisiae S288C. It holds 26 reactions and 22 genes.

1. aspartate kinase, EC 2.7.2.4
   ATP + L-aspartate => 4-phospho-L-aspartate + ADP  (cytoplasm)
   Genes: HOM3
   Evidence: PMID 9315655

2. aspartate-semialdehyde dehydrogenase, EC 1.2.1.11
   4-phospho-L-aspartate + H+ + NADPH => L-aspartate 4-semialdehyde + NADP(+) + phosphate  (cytoplasm)
   Genes: HOM2
   Evidence: PMID 2570346

3. homoserine dehydrogenase (NADH), EC 1.1.1.3
   H+ + L-aspartate 4-semialdehyde + NADH => L-homoserine + NAD  (cytoplasm)
   Genes: HOM6
   Evidence: PMID 8500624, 11341914

4. homoserine kinase, EC 2.7.1.39
   ATP + L-homoserine => ADP + H+ + O-phospho-L-homoserine  (cytoplasm)
   Genes: THR1
   Evidence: PMID 8973190

5. threonine synthase, EC 4.2.3.1
   H2O + O-phospho-L-homoserine => L-threonine + phosphate  (cytoplasm)
   Genes: THR4
   Evidence: PMID 8082795

6. L-threonine deaminase, EC 4.3.1.17, 4.3.1.19
   L-threonine => 2-oxobutanoate + ammonium  (cytoplasm)
   Genes: CHA1
   Evidence: PMID 1628804

7. threonine aldolase, EC 4.1.2.48
   L-threonine => acetaldehyde + L-glycine  (cytoplasm)
   Genes: GLY1
   Evidence: PMID 9151955

8. glycine hydroxymethyltransferase, EC 2.1.2.1
   L-serine + THF <=> 5,10-methylenetetrahydrofolate + H2O + L-glycine  (cytoplasm)
   Genes: SHM2
   Evidence: PMID 8852837
   Note: alternative MetaNetX ID MNXR124474 (PR #220)

9. homoserine dehydrogenase (NADP), EC 1.1.1.3
   H+ + L-aspartate 4-semialdehyde + NADPH => L-homoserine + NADP(+)  (cytoplasm)
   Genes: HOM6
   Evidence: PMID 8500624

10. glycine C-acetyltransferase
   CoA + L-2-amino-3-oxobutanoate => acetyl-CoA + L-glycine  (cytoplasm)
   Evidence: PMID 3086094

11. glycine hydroxymethyltransferase, EC 2.1.2.1
   L-serine + THF <=> 5,10-methylenetetrahydrofolate + H2O + L-glycine  (mitochondrion)
   Genes: SHM1
   Evidence: PMID 22672422, 8852837
   Note: alternative MetaNetX ID MNXR124474 (PR #220)

12. glycine cleavage system, EC 1.4.4.2, 1.8.1.4, 2.1.2.10
   L-glycine + NAD + THF => 5,10-methylenetetrahydrofolate + ammonium + CO2 + NADH  (mitochondrion)
   Genes: GCV3 and GCV1 and LPD1 and GCV2

13. glycine-cleavage complex (lipoamide), EC 1.2.4.2, 1.4.4.2, 1.8.1.4, 2.1.2.10, 2.3.1.61
   dihydrolipoamide + NAD => H+ + lipoamide + NADH  (mitochondrion)
   Genes: (GCV3 and GCV1 and LPD1 and GCV2) or (KGD2 and LPD1 and KGD1)

14. L-allo-threonine aldolase, EC 4.1.2.48
   L-allothreonine => acetaldehyde + L-glycine  (cytoplasm)
   Genes: GLY1
   Evidence: PMID 9151955

15. L-threonine deaminase, EC 4.3.1.19
   L-threonine => 2-oxobutanoate + ammonium  (mitochondrion)
   Genes: ILV1
   Evidence: PMID 3289762

16. phosphoglycerate dehydrogenase, EC 1.1.1.399, 1.1.1.95
   3-phosphonato-D-glycerate(3-) + NAD => 3-phospho-hydroxypyruvate + H+ + NADH  (cytoplasm)
   Genes: SER3 or SER33
   Evidence: PMID 12525494

17. phosphoserine transaminase, EC 2.6.1.52
   3-phospho-hydroxypyruvate + L-glutamate => 2-oxoglutarate + 3-phospho-serine  (cytoplasm)
   Genes: SER1
   Evidence: PMID 8017107

18. phosphoglycerate dehydrogenase, EC 1.1.1.95
   NAD + 2-hydroxyglutarate <=> 2-oxoglutarate + H+ + NADH  (cytoplasm)
   Genes: SER33 or SER3
   Note: metabolites observed in metabolomics data (PR #156)

19. phosphoserine phosphatase (L-serine), EC 3.1.3.3
   3-phospho-serine + H2O => L-serine + phosphate  (cytoplasm)
   Genes: SER2
   Evidence: PMID 1326413

20. cystathionine beta-synthase, EC 4.2.1.22
   L-homocysteine + L-serine => H2O + L-cystathionine  (cytoplasm)
   Genes: CYS4
   Evidence: PMID 10766767

21. L-serine deaminase, EC 4.3.1.17, 4.3.1.19
   L-serine => ammonium + pyruvate  (cytoplasm)
   Genes: CHA1
   Evidence: PMID 2194168

22. L-2-amino-3-oxobutanoate decarboxylation (spontaneous)
   H+ + L-2-amino-3-oxobutanoate => aminoacetone + CO2  (cytoplasm)

23. Aminoacetone:oxygen oxidoreductase(deaminating)(flavin-containing)
   aminoacetone + H2O + oxygen => ammonium + hydrogen peroxide + methylglyoxal  (cytoplasm)
   Evidence: PMID 3086094

24. acid phosphatase / phosphotransferase, EC 3.1.3.-
   H2O + O-phospho-L-threonine => L-threonine + phosphate  (cytoplasm)
   Note: added after the Biolog update (PR #149); rhea:30579;O-phospho-L-threonine_P Source

25. D-O-Phosphoserine phosphohydrolase, EC 3.1.3.3
   H2O + O-phosphonatooxy-D-serine(2-) <=> phosphate + D-Serine  (cytoplasm)
   Note: added after the Biolog update (PR #149); rhea:24873;O-phosphonatooxy-D-serine(2-)_P Source

26. D-serine ammonia-lyase, EC 4.3.1.18
   D-Serine => ammonium + pyruvate  (cytoplasm)
   Genes: DSD1
   Note: added after new annotation (PR #142) | rxnDirection curated (PR #227)

Genes: HOM3, HOM2, CYS4, GCV3, GCV1, LPD1, GCV2, SHM2, SHM1, KGD2, KGD1, HOM6, THR1, GLY1, CHA1, ILV1, SER3, SER33, SER2, SER1, THR4, DSD1